Fluorobenzoate degradation in Streptomyces cattleya (strain ATCC 35852 / DSM 46488 / JCM 4925 / NBRC 14057 / NRRL 8057)
Subsystem of Path2Models BMID000000142284, a genome-scale metabolic model of Streptomyces cattleya (strain ATCC 35852 / DSM 46488 / JCM 4925 / NBRC 14057 / NRRL 8057). It holds 2 reactions and 2 genes.
The model assigns no subsystems; reactions are grouped by the KEGG pathway of their KEGG reaction, so a group may be only a fragment of its pathway. Arrows are two-way because the pipeline did not curate directions.

reaction | equation | compartment | EC | gene rule | PMID
MNXR60665_i: 4-fluoromuconolactone lactonohydrolase | H2O + 4-Fluoromuconolactone <-> 2 H(+) + maleylacetate + fluoride | intracellular | 3.1.1.45 | SCATT_04810 or SCATT_p09810 | -
MNXR60664_i: 5-fluoromuconolactone lactonohydrolase | H2O + 5-Fluoromuconolactone <-> 2 H(+) + maleylacetate + fluoride | intracellular | 3.1.1.45 | SCATT_04810 or SCATT_p09810 | -